# Cysteine and methionine metabolism - Clostridium botulinum A ATCC 19397
KEGG pathway cba00270
Organism: Clostridium botulinum A ATCC 19397 (Prokaryotes > Bacteria > Clostridia > Clostridium)
Projected from a reference pathway through KEGG orthologs, so not all of it need apply to this organism.
Class: Metabolism > Amino acid metabolism

[Cysteine biosynthesis, serine => cysteine (module M00021, complete in this genome)]
1) L-Serine <=> O-Acetyl-L-serine. L-Serine + Acetyl-CoA <=> O-Acetyl-L-serine + CoA (R00586, EC 2.3.1.30). Catalysed by serine O-acetyltransferase: cysE (CLB_0247).
2) O-Acetyl-L-serine + Hydrogen sulfide => L-Cysteine. O-Acetyl-L-serine + Hydrogen sulfide <=> L-Cysteine + Acetate (R00897, EC 2.5.1.47). Catalysed by cysteine synthase: cysK-1 (CLB_0246), CLB_0765, cysK-2 (CLB_1210).

[Methionine biosynthesis, aspartate => homoserine => methionine (module M00017, partly present)]
1) L-Aspartate => 4-Phospho-L-aspartate. ATP + L-Aspartate <=> ADP + 4-Phospho-L-aspartate (R00480, EC 2.7.2.4). Catalysed by aspartate kinase: CLB_1657, dapG (CLB_2273), lysC (CLB_3395).
2) 4-Phospho-L-aspartate => L-Aspartate 4-semialdehyde. L-Aspartate 4-semialdehyde + Orthophosphate + NADP+ <=> 4-Phospho-L-aspartate + NADPH + H+ (R02291, EC 1.2.1.11). Catalysed by aspartate-semialdehyde dehydrogenase: asd (CLB_3186).
3) L-Aspartate 4-semialdehyde <=> L-Homoserine. L-Homoserine + NAD+ <=> L-Aspartate 4-semialdehyde + NADH + H+ (R01773, EC 1.1.1.3). Catalysed by homoserine dehydrogenase: hom-1 (CLB_1658), hom-2 (CLB_1812). Alternatively: L-Homoserine + NADP+ <=> L-Aspartate 4-semialdehyde + NADPH + H+ (R01775, EC 1.1.1.3). Catalysed by homoserine dehydrogenase: hom-1, hom-2.
4) L-Homoserine <=> O-Succinyl-L-homoserine. Succinyl-CoA + L-Homoserine <=> CoA + O-Succinyl-L-homoserine (R01777, EC 2.3.1.46). Catalysed by homoserine O-succinyltransferase/O-acetyltransferase: metA (CLB_1811).
5) O-Succinyl-L-homoserine => L-Cystathionine. Reaction R03260. No gene is listed for this step.
6) From the product of step 3: L-Homoserine => O-Phospho-L-homoserine. ATP + L-Homoserine <=> ADP + O-Phospho-L-homoserine (R01771, EC 2.7.1.39). Catalysed by homoserine kinase: thrB (CLB_1656).
7) O-Phospho-L-homoserine => L-Cystathionine. Reaction R13363. No gene is listed for this step.
8) L-Cystathionine => L-Homocysteine. L-Cystathionine + H2O <=> L-Homocysteine + Ammonia + Pyruvate (R01286, EC 4.4.1.13). Catalysed by cysteine-S-conjugate beta-lyase: metC (CLB_0767); cysteine-S-conjugate beta-lyase: CLB_1425, CLB_1902.
9) L-Homocysteine => L-Methionine. 5-Methyltetrahydrofolate + L-Homocysteine <=> Tetrahydrofolate + L-Methionine (R00946, EC 2.1.1.13). Catalysed by 5-methyltetrahydrofolate--homocysteine methyltransferase: CLB_1641.

[Cysteine biosynthesis, methionine => cysteine (module M00609, partly present)]
1) L-Methionine => S-Adenosyl-L-methionine. Orthophosphate + Diphosphate + S-Adenosyl-L-methionine <=> ATP + L-Methionine + H2O (R00177, EC 2.5.1.6). Catalysed by S-adenosylmethionine synthetase: metK (CLB_0208).
2) S-Adenosyl-L-methionine => S-Adenosyl-L-homocysteine. Reaction R10404. No gene is listed for this step.
3) S-Adenosyl-L-homocysteine => S-Ribosyl-L-homocysteine. S-Adenosyl-L-homocysteine + H2O <=> S-Ribosyl-L-homocysteine + Adenine (R00194, EC 3.2.2.9). Catalysed by adenosylhomocysteine nucleosidase: mtnN (CLB_1496).
4) S-Ribosyl-L-homocysteine => L-Homocysteine. S-Ribosyl-L-homocysteine <=> (S)-4,5-Dihydroxypentane-2,3-dione + L-Homocysteine (R01291, EC 4.4.1.21). Catalysed by S-ribosylhomocysteine lyase: luxS (CLB_0766).
5) L-Homocysteine => L-Cystathionine. Reaction R10305. No gene is listed for this step.
6) L-Cystathionine <=> L-Cysteine. Reaction R01001. No gene is listed for this step.

[Further reactions]
* S-Adenosyl-L-methionine => S-Adenosylmethioninamine. S-Adenosyl-L-methionine + H+ <=> S-Adenosylmethioninamine + CO2 (R00178, EC 4.1.1.50). Catalysed by S-adenosylmethionine decarboxylase: speD (CLB_3421).
* 5'-Methylthioadenosine => 5-Methylthio-D-ribose. 5'-Methylthioadenosine + H2O <=> Adenine + 5-Methylthio-D-ribose (R01401, EC 3.2.2.9). Catalysed by adenosylhomocysteine nucleosidase: mtnN.
* 5-Methylthio-D-ribose => S-Methyl-5-thio-D-ribose 1-phosphate. ATP + 5-Methylthio-D-ribose <=> ADP + S-Methyl-5-thio-D-ribose 1-phosphate (R04143, EC 2.7.1.100). Catalysed by 5-methylthioribose kinase: mtnK (CLB_1295).
* 5'-Methylthioadenosine => S-Methyl-5-thio-D-ribose 1-phosphate. 5'-Methylthioadenosine + Orthophosphate <=> Adenine + S-Methyl-5-thio-D-ribose 1-phosphate (R01402, EC 2.4.2.28). Catalysed by purine-nucleoside/S-methyl-5'-thioadenosine phosphorylase / adenosine deaminase: CLB_2405.
* S-Methyl-5-thio-D-ribose 1-phosphate <=> S-Methyl-5-thio-D-ribulose 1-phosphate (R04420, EC 5.3.1.23). Catalysed by methylthioribose-1-phosphate isomerase: mtnA (CLB_1296).
* S-Adenosyl-L-methionine => S-Adenosyl-L-homocysteine. S-Adenosyl-L-methionine + DNA cytosine <=> S-Adenosyl-L-homocysteine + 5-Methylcytosine in DNA (R04858, EC 2.1.1.37). Catalysed by DNA (cytosine-5)-methyltransferase 1: CLB_2465, CLB_2811, CLB_2985.
* L-Methionine => Methanethiol. L-Methionine + H2O <=> Methanethiol + Ammonia + 2-Oxobutanoate (R00654, EC 4.4.1.11). Catalysed by methionine-gamma-lyase: megL (CLB_0039).
* Methanethiol => L-Methionine. O-Acetyl-L-homoserine + Methanethiol <=> L-Methionine + Acetate (R00651, EC 2.5.1.49). Catalysed by O-acetylhomoserine (thiol)-lyase: CLB_1813.
* L-Homoserine => O-Acetyl-L-homoserine. Acetyl-CoA + L-Homoserine <=> CoA + O-Acetyl-L-homoserine (R01776, EC 2.3.1.31). Catalysed by homoserine O-succinyltransferase/O-acetyltransferase: metA.
* O-Acetyl-L-homoserine => L-Homocysteine. O-Acetyl-L-homoserine + Hydrogen sulfide <=> L-Homocysteine + Acetate (R01287, EC 2.5.1.49). Catalysed by O-acetylhomoserine (thiol)-lyase: CLB_1813.
* O-Acetyl-L-homoserine => L-Homocysteine. O-Acetyl-L-homoserine + Thiosulfate + Thioredoxin + H+ <=> L-Homocysteine + Sulfite + Thioredoxin disulfide + Acetate (R02026). Catalysed by O-acetylhomoserine (thiol)-lyase: CLB_1813.
* 2-Oxobutanoate <=> (S)-2-Aminobutanoate. (S)-2-Aminobutanoate + 2-Oxoglutarate <=> 2-Oxobutanoate + L-Glutamate (R10991, EC 2.6.1.42). Catalysed by branched-chain amino acid aminotransferase: CLB_2697.
* L-Cysteine <=> Pyruvate. L-Cysteine + H2O <=> Hydrogen sulfide + Pyruvate + Ammonia (R00782, EC 4.4.1.13). Catalysed by cysteine-S-conjugate beta-lyase: metC; cysteine-S-conjugate beta-lyase: CLB_1425, CLB_1902.
* 3-Sulfino-L-alanine <=> L-Alanine + Sulfur dioxide (R00863, EC 4.1.1.12). Catalysed by aspartate 4-decarboxylase: asdA (CLB_1197).
* 3-Sulfino-L-alanine => 3-Sulfinylpyruvate. 3-Sulfino-L-alanine + 2-Oxoglutarate <=> 3-Sulfinylpyruvate + L-Glutamate (R02619, EC 2.6.1.1). Catalysed by aspartate aminotransferase: aspB_1 (CLB_1739), aspB (CLB_2262); aspartate aminotransferase: CLB_1054.
* Mercaptopyruvate => 3-Mercaptolactate. 3-Mercaptolactate + NAD+ <=> Mercaptopyruvate + NADH + H+ (R03104, EC 1.1.1.27). Catalysed by L-lactate dehydrogenase: ldh (CLB_1540).
* Mercaptopyruvate => Pyruvate. Mercaptopyruvate + Thioredoxin <=> Hydrogen sulfide + Pyruvate + Thioredoxin disulfide (R03105, EC 2.8.1.2). Catalysed by thiosulfate/3-mercaptopyruvate sulfurtransferase: CLB_0834.
* L-Cysteine <=> Mercaptopyruvate. L-Cysteine + 2-Oxoglutarate <=> Mercaptopyruvate + Glutamate (R00896, EC 2.6.1.1). Catalysed by aspartate aminotransferase: aspB_1, aspB; aspartate aminotransferase: CLB_1054.
* L-Cysteate <=> 3-Sulfopyruvate. L-Cysteate + 2-Oxoglutarate <=> 3-Sulfopyruvate + L-Glutamate (R02433, EC 2.6.1.1). Catalysed by aspartate aminotransferase: aspB_1, aspB; aspartate aminotransferase: CLB_1054.
* L-Cystine => Thiocysteine. L-Cystine + H2O <=> Pyruvate + Ammonia + Thiocysteine (R02408, EC 4.4.1.13). Catalysed by cysteine-S-conjugate beta-lyase: metC; cysteine-S-conjugate beta-lyase: CLB_1425, CLB_1902.
* L-Serine => Dehydroalanine. L-Serine <=> Dehydroalanine + H2O (R00590, EC 4.3.1.17). Catalysed by L-serine dehydratase: sdhB (CLB_1243), sdhA (CLB_1244).
* 3-Phosphonooxypyruvate <=> 3-Phospho-D-glycerate. 3-Phospho-D-glycerate + NAD+ <=> 3-Phosphonooxypyruvate + NADH + H+ (R01513, EC 1.1.1.95). Catalysed by D-3-phosphoglycerate dehydrogenase / 2-oxoglutarate reductase: serA (CLB_1164).
* O-Phospho-L-serine => L-Cysteine. O-Phospho-L-serine + Hydrogen sulfide <=> L-Cysteine + Orthophosphate (R07274, EC 2.5.1.47). Catalysed by cysteine synthase: cysK-1, CLB_0765, cysK-2.
* L-Methionine S-oxide => L-Methionine. L-Methionine + Thioredoxin disulfide + H2O <=> L-Methionine S-oxide + Thioredoxin (R02025, EC 1.8.4.14). Catalysed by L-methionine (R)-S-oxide reductase: CLB_2871.

[Modules complete in this genome]
* Cysteine biosynthesis, serine => cysteine (M00021)
